D-galactosamine and N-acetyl-D-galactosamine degradation in Lachnobacterium bovis NK4B19
Subsystem of Lachnobacterium_bovis_NK4B19_[LacbovNK4B19_FD]-draft (thh32/MiMiC2), a genome-scale metabolic model of Lachnobacterium bovis NK4B19. It holds 3 reactions and 3 genes.

1. N-Acetyl-D-glucosamine-6-phosphate amidohydrolase, EC 3.5.1.25, 3.5.1.80
   H2O + N-Acetyl-D-glucosamine 6-phosphate => Acetate + D-Glucosamine phosphate  (cytosol)
   Genes: scaffold00017_45007_45996

2. N-Acetyl-D-galactosamine 6-phosphate amidohydrolase, EC 3.5.1.25, 3.5.1.80
   H2O + N-Acetyl-D-galactosamine 6-phosphate <=> Acetate + D-Galactosamine 6-phosphate  (cytosol)
   Genes: scaffold00017_45007_45996

3. ATP:D-tagatose-6-phosphate 1-phosphotransferase, EC 2.7.1.11
   ATP + D-Tagatose 6-phosphate => H+ + ADP + D-Tagatose 1,6-biphosphate  (cytosol)
   Genes: scaffold00004_104682_105689 or scaffold00029_8397_7519